One subsystem of . (ModelSEED/MicrobiomeNotebooks), a genome-scale metabolic model of Phocaeicola coprocola DSM 17136: 10 reactions and 10 genes.
The model file names no subsystems; reactions are grouped by the subsystem or pathway that their identifiers have in BiGG, VMH, KEGG or MetaCyc, so a group may be only a fragment of its pathway.

1. 5-methyltetrahydrofolate:NADP+ oxidoreductase, EC 1.5.1.20
   NADP + 5-Methyltetrahydrofolate <-> NADPH + H+ + 5-10-Methylenetetrahydrofolate  (cytosol)
   Genes: LBKKEJ_02255

2. 5,10-methylenetetrahydrofolate:NADP+ oxidoreductase, EC 1.5.1.5
   NADP + 5-10-Methylenetetrahydrofolate <-> NADPH + 5-10-Methenyltetrahydrofolate  (cytosol)
   Genes: LBKKEJ_00185

3. 5,10-Methenyltetrahydrofolate 5-hydrolase(decyclizing), EC 3.5.4.9
   H2O + 5-10-Methenyltetrahydrofolate <-> H+ + 10-Formyltetrahydrofolate  (cytosol)
   Genes: LBKKEJ_00185

4. rxn03005, EC 2.1.2.2
   2 H+ + Tetrahydrofolate + N-Formyl-GAR <-> H2O + 5-10-Methenyltetrahydrofolate + GAR  (cytosol)
   Genes: LBKKEJ_04350

5. S-Aminomethyldihydrolipoylprotein:(6S)-tetrahydrofolate aminomethyltransferase (ammonia-forming), EC 2.1.2.10
   H2O + 5-10-Methenyltetrahydrofolate <-> H+ + 5-Formyltetrahydrofolate  (cytosol)
   Genes: LBKKEJ_13735

6. 5-Formyltetrahydrofolate cyclo-ligase (ADP-forming), EC 6.3.3.2
   ATP + 5-Formyltetrahydrofolate -> ADP + Phosphate + 5-10-Methenyltetrahydrofolate  (cytosol)
   Genes: LBKKEJ_17635

7. 5-methyltetrahydrofolate:NAD+ oxidoreductase, EC 1.5.1.20
   NAD + 5-Methyltetrahydrofolate <-> NADH + H+ + 5-10-Methylenetetrahydrofolate  (cytosol)
   Genes: LBKKEJ_02255

8. Formate:tetrahydrofolate ligase (ADP-forming), EC 6.3.4.3
   ATP + Formate + Tetrahydrofolate -> ADP + Phosphate + 10-Formyltetrahydrofolate  (cytosol)
   Genes: LBKKEJ_12870

9. 5,6,7,8-Tetrahydrofolate:NADP+ oxidoreductase, EC 1.5.1.3
   NADP + Tetrahydrofolate <-> NADPH + H+ + Dihydrofolate  (cytosol)
   Genes: LBKKEJ_00285 or LBKKEJ_12175 or LBKKEJ_18380 or LBKKEJ_18665

10. Dihydrofolate:NADP+ oxidoreductase, EC 1.5.1.3
   NADP + Dihydrofolate <-> NADPH + H+ + Folate  (cytosol)
   Genes: LBKKEJ_00285 or LBKKEJ_12175 or LBKKEJ_18380 or LBKKEJ_18665

Subsystem: One carbon pool by folate